A KEGG organism pathway
Organism: Bacillus sp. BS34A (Prokaryotes > Bacteria > Bacilli > Bacillus) (part 2 of 2)
Projected from a reference pathway through KEGG orthologs, so not all of it need apply to this organism.

## Further reactions
- 2-Oxoglutarate <=> Succinyl-CoA. 2-Oxoglutarate + CoA + NAD+ <=> Succinyl-CoA + CO2 + NADH + H+ (R08549, EC 1.2.1.105). Catalysed by 2-oxoglutarate dehydrogenase E1 component: sucA (BS34A_21480); dihydrolipoyl dehydrogenase: acoL, pdhD, lpdV; 2-oxoglutarate dehydrogenase E2 component (dihydrolipoamide succinyltransferase): odhB (BS34A_21470).
- 4-Aminobutanoate <=> Succinate semialdehyde. 4-Aminobutanoate + 2-Oxoglutarate <=> Succinate semialdehyde + L-Glutamate (R01648, EC 2.6.1.19). Catalysed by 4-aminobutyrate aminotransferase / (S)-3-amino-2-methylpropionate transaminase / 5-aminovalerate transaminase: gabT.
- L-Glutamyl-tRNA(Glu) <=> (S)-4-Amino-5-oxopentanoate. L-Glutamyl-tRNA(Glu) + NADPH + H+ <=> (S)-4-Amino-5-oxopentanoate + tRNA(Glu) + NADP+ (R04109, EC 1.2.1.70). Catalysed by glutamyl-tRNA reductase: hemA (BS34A_30740).
- (S)-4-Amino-5-oxopentanoate <=> 5-Aminolevulinate. 5-Aminolevulinate <=> (S)-4-Amino-5-oxopentanoate (R02272, EC 5.4.3.8). Catalysed by glutamate-1-semialdehyde 2,1-aminomutase: gsaB (BS34A_09690), hemL (BS34A_30690).
- 5-Aminolevulinate <=> Porphobilinogen. 2 5-Aminolevulinate <=> Porphobilinogen + 2 H2O (R00036, EC 4.2.1.24). Catalysed by porphobilinogen synthase: hemB (BS34A_30700).
- Porphobilinogen <=> Hydroxymethylbilane. 4 Porphobilinogen + H2O <=> Hydroxymethylbilane + 4 Ammonia (R00084, EC 2.5.1.61). Catalysed by hydroxymethylbilane synthase: hemC (BS34A_30720).
- Hydroxymethylbilane <=> Uroporphyrinogen III. Hydroxymethylbilane <=> Uroporphyrinogen III + H2O (R03165, EC 4.2.1.75). Catalysed by uroporphyrinogen-III synthase: BS34A_13550, hemD (BS34A_30710); uroporphyrinogen III methyltransferase / synthase: nasF (BS34A_03830).
- Uroporphyrinogen III <=> Precorrin 2. 2 S-Adenosyl-L-methionine + Uroporphyrinogen III <=> 2 S-Adenosyl-L-homocysteine + Precorrin 2 (R03194, EC 2.1.1.107). Catalysed by uroporphyrin-III C-methyltransferase: sumT (BS34A_17300); uroporphyrinogen III methyltransferase / synthase: nasF.
- 3-Phospho-D-glycerate <=> 3-Phosphonooxypyruvate. 3-Phospho-D-glycerate + NAD+ <=> 3-Phosphonooxypyruvate + NADH + H+ (R01513, EC 1.1.1.95). Catalysed by D-3-phosphoglycerate dehydrogenase / 2-oxoglutarate reductase: yoaD (BS34A_20550), serA (BS34A_25380).
- Glycerone phosphate <=> Methylglyoxal. Glycerone phosphate <=> Methylglyoxal + Orthophosphate (R01016, EC 4.2.3.3). Catalysed by methylglyoxal synthase: mgsA (BS34A_24770).
- D-Ribose 5-phosphate <=> 5-Phospho-alpha-D-ribose 1-diphosphate. ATP + D-Ribose 5-phosphate <=> AMP + 5-Phospho-alpha-D-ribose 1-diphosphate (R01049, EC 2.7.6.1). Catalysed by ribose-phosphate pyrophosphokinase: prs (BS34A_00680).
- D-Lysine <=> 6-Amino-2-oxohexanoate. D-Lysine + 2-Oxo acid <=> 6-Amino-2-oxohexanoate + D-Amino acid (R02851, EC 2.6.1.21). Catalysed by D-alanine transaminase: dat (BS34A_10860).
- L-Serine <=> O-Acetyl-L-serine. L-Serine + Acetyl-CoA <=> O-Acetyl-L-serine + CoA (R00586, EC 2.3.1.30). Catalysed by serine O-acetyltransferase: cysE (BS34A_01280).
- Hydrogen sulfide + O-Acetyl-L-serine <=> Acetate + L-Cysteine. O-Acetyl-L-serine + Hydrogen sulfide <=> L-Cysteine + Acetate (R00897, EC 2.5.1.47). Catalysed by cysteine synthase: cysK (BS34A_00920), ytkP (BS34A_32630).
- L-Serine <=> 5,10-Methylenetetrahydromethanopterin. L-Serine + 5,6,7,8-Tetrahydromethanopterin <=> 5,10-Methylenetetrahydromethanopterin + Glycine + H2O (R09099, EC 2.1.2.1). Catalysed by glycine hydroxymethyltransferase: glyA.
- 2-Phospho-D-glycerate <=> 3-Phospho-D-glycerate (R01518, EC 5.4.2.12). Catalysed by 2,3-bisphosphoglycerate-independent phosphoglycerate mutase: pgm (BS34A_36980).
- alpha-D-Glucose 6-phosphate <=> beta-D-Fructose 6-phosphate (R02740, EC 5.3.1.9). Catalysed by glucose-6-phosphate isomerase: pgi.
- 4-Hydroxybenzoate <=> Phenol. 4-Hydroxybenzoate <=> Phenol + CO2 (R01238, EC 4.1.1.61). Catalysed by vanillate/4-hydroxybenzoate decarboxylase subunit C: ubiD (BS34A_04200); flavin prenyltransferase: yclB (BS34A_04190); vanillate/4-hydroxybenzoate decarboxylase subunit D: bsdD (BS34A_04210).
- Formate <=> CO2. Formate + NAD+ <=> H+ + CO2 + NADH (R00519, EC 1.17.1.9). Catalysed by formate dehydrogenase major subunit: yjgC (BS34A_13470), yrhE (BS34A_29700).
- 2,3-Dihydroxytoluene <=> 2-Hydroxy-6-keto-2,4-heptadienoate. 2,3-Dihydroxytoluene + Oxygen <=> 2-Hydroxy-6-keto-2,4-heptadienoate (R04089, EC 1.13.11.2). Catalysed by catechol 2,3-dioxygenase: catE.
- Formaldehyde <=> Formate. Formaldehyde + NAD+ + H2O <=> Formate + NADH + H+ (R00604, EC 1.2.1.46). Catalysed by glutathione-independent formaldehyde dehydrogenase: yycR (BS34A_43540).
- S-(Hydroxymethyl)glutathione <=> S-Formylglutathione. S-(Hydroxymethyl)glutathione + NAD+ <=> S-Formylglutathione + NADH + H+ (R06983, EC 1.1.1.284). Catalysed by S-(hydroxymethyl)glutathione dehydrogenase / alcohol dehydrogenase: adhB (BS34A_29430).
- D-Gluconic acid <=> 6-Phospho-D-gluconate. ATP + D-Gluconic acid <=> ADP + 6-Phospho-D-gluconate (R01737, EC 2.7.1.12). Catalysed by gluconokinase: gntK (BS34A_43330).
- D-Gluconic acid <=> 2-Keto-D-gluconic acid. D-Gluconic acid + NADP+ <=> 2-Keto-D-gluconic acid + NADPH + H+ (R01739, EC 1.1.1.215). Catalysed by glyoxylate/hydroxypyruvate/2-ketogluconate reductase: yvcT.
- 2-Dehydro-3-deoxy-D-gluconate <=> (4S)-4,6-Dihydroxy-2,5-dioxohexanoate. 2-Dehydro-3-deoxy-D-gluconate + NAD+ <=> (4S)-4,6-Dihydroxy-2,5-dioxohexanoate + NADH + H+ (R01542, EC 1.1.1.127). Catalysed by 2-dehydro-3-deoxy-D-gluconate 5-dehydrogenase: kduD (BS34A_24410).
- L-Aspartate 4-semialdehyde <=> (2S,4S)-4-Hydroxy-2,3,4,5-tetrahydrodipicolinate. L-Aspartate 4-semialdehyde + Pyruvate <=> (2S,4S)-4-Hydroxy-2,3,4,5-tetrahydrodipicolinate + H2O (R10147, EC 4.3.3.7). Catalysed by 4-hydroxy-tetrahydrodipicolinate synthase: dapA (BS34A_18450).
- 3-Hydroxypimeloyl-CoA <=> 3-Oxopimeloyl-CoA. 3-Hydroxypimeloyl-CoA + NAD+ <=> 3-Oxopimeloyl-CoA + NADH + H+ (R05305, EC 1.1.1.35). Catalysed by 3-hydroxyacyl-CoA dehydrogenase: fadN.
- 3-Oxopimeloyl-CoA <=> Glutaryl-CoA. 3-Oxopimeloyl-CoA + CoA <=> Glutaryl-CoA + Acetyl-CoA (R05586, EC 2.3.1.16). Catalysed by acetyl-CoA acyltransferase: yusK.
- Xanthine <=> Urate. Xanthine + NAD+ + H2O <=> Urate + NADH + H+ (R02103, EC 1.17.1.4). Catalysed by xanthine dehydrogenase molybdenum-binding subunit: pucD (BS34A_35440); xanthine dehydrogenase FAD-binding subunit: pucC (BS34A_35450); xanthine dehydrogenase iron-sulfur-binding subunit: pucE (BS34A_35430).
- Urate <=> 5-Hydroxyisourate. Urate + Oxygen + H2O <=> 5-Hydroxyisourate + Hydrogen peroxide (R02106, EC 1.7.3.3). Catalysed by urate oxidase / 2-oxo-4-hydroxy-4-carboxy-5-ureidoimidazoline decarboxylase: pucL (BS34A_35410).
- 5-Hydroxyisourate <=> 5-Hydroxy-2-oxo-4-ureido-2,5-dihydro-1H-imidazole-5-carboxylate. 5-Hydroxyisourate + H2O <=> 5-Hydroxy-2-oxo-4-ureido-2,5-dihydro-1H-imidazole-5-carboxylate (R06601, EC 3.5.2.17). Catalysed by 5-hydroxyisourate hydrolase: pucM (BS34A_35420).
- 5-Hydroxy-2-oxo-4-ureido-2,5-dihydro-1H-imidazole-5-carboxylate <=> (S)-Allantoin. 5-Hydroxy-2-oxo-4-ureido-2,5-dihydro-1H-imidazole-5-carboxylate <=> (S)-Allantoin + CO2 (R06604, EC 4.1.1.97). Catalysed by urate oxidase / 2-oxo-4-hydroxy-4-carboxy-5-ureidoimidazoline decarboxylase: pucL.
- (S)-Allantoin <=> Allantoate. (S)-Allantoin + H2O <=> Allantoate (R02425, EC 3.5.2.5). Catalysed by allantoinase: pucH (BS34A_35370).
- Urea <=> HCO3- + Ammonia. Urea + 2 H2O <=> HCO3- + 2 Ammonia (R13420, EC 3.5.1.5). Catalysed by urease subunit alpha: ureC (BS34A_39770); urease subunit beta: ureB (BS34A_39780); urease subunit gamma: ureA (BS34A_39790).
- Ammonia <=> L-Glutamine. ATP + L-Glutamate + Ammonia <=> ADP + Orthophosphate + L-Glutamine (R00253, EC 6.3.1.2). Catalysed by glutamine synthetase: glnA (BS34A_19160).
- Allantoate <=> (S)-Ureidoglycine. Allantoate + H2O <=> (S)-Ureidoglycine + Ammonia + CO2 (R02423, EC 3.5.3.9). Catalysed by allantoate deiminase: yurH (BS34A_35500).
- 1,3,7-Trimethyluric acid <=> 3,6,8-Trimethylallantoin. 1,3,7-Trimethyluric acid + Oxygen + 2 H2O <=> 3,6,8-Trimethylallantoin + CO2 + Hydrogen peroxide (R07981, EC 1.7.3.3). Catalysed by urate oxidase / 2-oxo-4-hydroxy-4-carboxy-5-ureidoimidazoline decarboxylase: pucL.
- 3'-Phosphoadenylyl sulfate <=> Adenylyl sulfate. 3'-Phosphoadenylyl sulfate + H2O <=> Adenylyl sulfate + Orthophosphate (R00508, EC 3.1.3.7). Catalysed by bifunctional oligoribonuclease and PAP phosphatase NrnA: nrnA_1 (BS34A_31900).
- O-Succinyl-L-homoserine + Hydrogen sulfide <=> L-Homocysteine + Succinate (R01288, EC 2.5.1.48). Catalysed by cystathionine gamma-synthase: yjcI (BS34A_13120).
- D-Glucose 1-phosphate <=> UDP-glucose. UTP + D-Glucose 1-phosphate <=> Diphosphate + UDP-glucose (R00289, EC 2.7.7.9). Catalysed by UTP--glucose-1-phosphate uridylyltransferase: yngB (BS34A_20140), ytdA (BS34A_33510), gtaB_1 (BS34A_38780), gtaB_2 (BS34A_38820).
- UDP-glucose <=> UDP-glucuronate. UDP-glucose + H2O + 2 NAD+ <=> UDP-glucuronate + 2 NADH + 2 H+ (R00286, EC 1.1.1.22). Catalysed by UDPglucose 6-dehydrogenase: ytcA (BS34A_33520), tuaD (BS34A_38690), ywqF (BS34A_39360).
- Ethanol <=> Acetaldehyde. Ethanol + NADP+ <=> Acetaldehyde + NADPH + H+ (R00746, EC 1.1.1.2). Catalysed by alcohol dehydrogenase (NADP+): adhA (BS34A_29480).
- Ethanol <=> Acetaldehyde. Ethanol + NAD+ <=> Acetaldehyde + NADH + H+ (R00754, EC 1.1.1.1). Catalysed by S-(hydroxymethyl)glutathione dehydrogenase / alcohol dehydrogenase: adhB.
- D-Fructose 1-phosphate <=> Glycerone phosphate. D-Fructose 1-phosphate <=> Glycerone phosphate + D-Glyceraldehyde (R02568, EC 4.1.2.13). Catalysed by fructose-bisphosphate aldolase, class II: fbaA.
- alpha-D-Glucose <=> beta-D-Glucose (R01602, EC 5.1.3.3). Catalysed by aldose 1-epimerase: yoxA (BS34A_20340).
- beta-D-Glucose <=> D-Glucono-1,5-lactone. beta-D-Glucose + NAD+ <=> D-Glucono-1,5-lactone + NADH + H+ (R01520, EC 1.1.1.47). Catalysed by glucose 1-dehydrogenase: ycdF (BS34A_03380), gdh (BS34A_04510).
- beta-D-Glucose <=> D-Glucono-1,5-lactone. beta-D-Glucose + NADP+ <=> D-Glucono-1,5-lactone + NADPH + H+ (R01521, EC 1.1.1.47). Catalysed by glucose 1-dehydrogenase: ycdF, gdh.
- beta-D-Glucose <=> beta-D-Glucose 6-phosphate. ATP + beta-D-Glucose <=> ADP + beta-D-Glucose 6-phosphate (R01600, EC 2.7.1.2). Catalysed by glucokinase: glcK (BS34A_27260).
- alpha-D-Glucose <=> alpha-D-Glucose 6-phosphate. ATP + alpha-D-Glucose <=> ADP + alpha-D-Glucose 6-phosphate (R01786, EC 2.7.1.2). Catalysed by glucokinase: glcK.
- D-Glucose 1-phosphate <=> alpha-D-Glucose 6-phosphate (R00959, EC 5.4.2.2). Catalysed by phosphoglucomutase: pgcA (BS34A_10510).
- Butanoyl-CoA <=> Crotonoyl-CoA. Butanoyl-CoA + FAD <=> FADH2 + Crotonoyl-CoA (R01175, EC 1.3.8.1). Catalysed by butyryl-CoA dehydrogenase: acdA (BS34A_40320).
- myo-Inositol <=> 2,4,6/3,5-Pentahydroxycyclohexanone. myo-Inositol + NAD+ <=> 2,4,6/3,5-Pentahydroxycyclohexanone + NADH + H+ (R01183, EC 1.1.1.18). Catalysed by myo-inositol 2-dehydrogenase / D-chiro-inositol 1-dehydrogenase: yrbE (BS34A_30310), iolG (BS34A_42960).
- 2,4,6/3,5-Pentahydroxycyclohexanone <=> 3D-3,5/4-Trihydroxycyclohexane-1,2-dione. 2,4,6/3,5-Pentahydroxycyclohexanone <=> 3D-3,5/4-Trihydroxycyclohexane-1,2-dione + H2O (R02782, EC 4.2.1.44). Catalysed by inosose dehydratase: iolE (BS34A_42980).
- 3D-3,5/4-Trihydroxycyclohexane-1,2-dione <=> 5-Deoxy-D-glucuronate. 3D-3,5/4-Trihydroxycyclohexane-1,2-dione + H2O <=> 5-Deoxy-D-glucuronate (R08603, EC 3.7.1.22). Catalysed by 3D-(3,5/4)-trihydroxycyclohexane-1,2-dione acylhydrolase (decyclizing): iolD (BS34A_42990).
- 5-Deoxy-D-glucuronate <=> 2-Deoxy-5-keto-D-gluconic acid (R08503, EC 5.3.1.30). Catalysed by 5-deoxy-glucuronate isomerase: iolB (BS34A_43010).
- 2-Deoxy-5-keto-D-gluconic acid <=> 2-Deoxy-5-keto-D-gluconic acid 6-phosphate. 2-Deoxy-5-keto-D-gluconic acid + ATP <=> 2-Deoxy-5-keto-D-gluconic acid 6-phosphate + ADP (R05661, EC 2.7.1.92). Catalysed by 5-dehydro-2-deoxygluconokinase: iolC (BS34A_43000).
- 2-Deoxy-5-keto-D-gluconic acid 6-phosphate <=> Glycerone phosphate. 2-Deoxy-5-keto-D-gluconic acid 6-phosphate <=> 3-Oxopropanoate + Glycerone phosphate (R05378, EC 4.1.2.29). Catalysed by 6-phospho-5-dehydro-2-deoxy-D-gluconate aldolase: iolJ (BS34A_42930).
- Benzoyl phosphate <=> Benzoate. Benzoyl phosphate + H2O <=> Benzoate + Orthophosphate (R01421, EC 3.6.1.7). Catalysed by acylphosphatase: yflL (BS34A_08620).
- D-Glucuronate <=> D-Fructuronate (R01482, EC 5.3.1.12). Catalysed by glucuronate isomerase: uxaC.
- L-Homoserine <=> O-Phospho-L-homoserine. ATP + L-Homoserine <=> ADP + O-Phospho-L-homoserine (R01771, EC 2.7.1.39). Catalysed by homoserine kinase: thrB_2 (BS34A_35200).
- O-Phospho-L-homoserine <=> L-Threonine. O-Phospho-L-homoserine + H2O <=> L-Threonine + Orthophosphate (R01466, EC 4.2.3.1). Catalysed by threonine synthase: thrC (BS34A_35210).
- L-Homoserine <=> L-Aspartate 4-semialdehyde. L-Homoserine + NAD+ <=> L-Aspartate 4-semialdehyde + NADH + H+ (R01773, EC 1.1.1.3). Catalysed by homoserine dehydrogenase: hom (BS34A_35220).
- L-Homoserine <=> L-Aspartate 4-semialdehyde. L-Homoserine + NADP+ <=> L-Aspartate 4-semialdehyde + NADPH + H+ (R01775, EC 1.1.1.3). Catalysed by homoserine dehydrogenase: hom.
- L-Homoserine <=> O-Succinyl-L-homoserine. Succinyl-CoA + L-Homoserine <=> CoA + O-Succinyl-L-homoserine (R01777, EC 2.3.1.46). Catalysed by homoserine O-succinyltransferase/O-acetyltransferase: metA (BS34A_24150).
- Digalacturonate <=> D-Galacturonate. Digalacturonate + H2O <=> 2 D-Galacturonate (R07413, EC 3.2.1.67). Catalysed by galacturan 1,4-alpha-galacturonidase: lplD (BS34A_08120).
- Pectate <=> 4-(4-Deoxy-alpha-D-gluc-4-enuronosyl)-D-galacturonate. Pectate <=> 4-(4-Deoxy-alpha-D-gluc-4-enuronosyl)-D-galacturonate + Pectate (R02361, EC 4.2.2.2). Catalysed by pectate lyase: pel (BS34A_08530); pectate lyase C: pelC (BS34A_38050).
- L-Rhamnose <=> L-Rhamnulose (R02437, EC 5.3.1.14). Catalysed by L-rhamnose isomerase: yulE (BS34A_34120).
- L-Rhamnulose <=> L-Rhamnulose 1-phosphate. ATP + L-Rhamnulose <=> ADP + L-Rhamnulose 1-phosphate (R03014, EC 2.7.1.5). Catalysed by rhamnulokinase: yulC (BS34A_34140).
- (S)-Lactate <=> Pyruvate. (S)-Lactate + NAD+ <=> Pyruvate + NADH + H+ (R00703, EC 1.1.1.27). Catalysed by L-lactate dehydrogenase: ldh (BS34A_03600).
- 4-Hydroxyphenylacetate <=> 3,4-Dihydroxyphenylacetate. 4-Hydroxyphenylacetate + Oxygen + NADH + H+ <=> 3,4-Dihydroxyphenylacetate + NAD+ + H2O (R02698, EC 1.14.14.9). Catalysed by 4-hydroxyphenylacetate 3-monooxygenase: yoaI (BS34A_20630).
- N-Succinyl-LL-2,6-diaminoheptanedioate <=> LL-2,6-Diaminoheptanedioate. N-Succinyl-LL-2,6-diaminoheptanedioate + H2O <=> Succinate + LL-2,6-Diaminoheptanedioate (R02734, EC 3.5.1.18). Catalysed by succinyl-diaminopimelate desuccinylase: ytjP (BS34A_32640).
- LL-2,6-Diaminoheptanedioate <=> meso-2,6-Diaminoheptanedioate (R02735, EC 5.1.1.7). Catalysed by diaminopimelate epimerase: dapF (BS34A_35130).
- meso-2,6-Diaminoheptanedioate <=> L-Lysine. meso-2,6-Diaminoheptanedioate <=> L-Lysine + CO2 (R00451, EC 4.1.1.20). Catalysed by diaminopimelate decarboxylase: lysA (BS34A_25690).
- 4-Hydroxy-3-methoxy-benzaldehyde <=> Vanillate. 4-Hydroxy-3-methoxy-benzaldehyde + NAD+ + H2O <=> Vanillate + NADH + H+ (R05699, EC 1.2.1.67). Catalysed by vanillin dehydrogenase: yfmT (BS34A_08350).
- D-Fructose <=> D-Fructose 1-phosphate. Protein N(pi)-phospho-L-histidine + D-Fructose <=> Protein histidine + D-Fructose 1-phosphate (R03232, EC 2.7.1.202). Catalysed by fructose PTS system EIIBC or EIIC component: fruA (BS34A_15990).
- 2-Carboxy-2,5-dihydro-5-oxofuran-2-acetate <=> 2-Oxo-2,3-dihydrofuran-5-acetate. 2-Carboxy-2,5-dihydro-5-oxofuran-2-acetate <=> 2-Oxo-2,3-dihydrofuran-5-acetate + CO2 (R03470, EC 4.1.1.44). Catalysed by 4-carboxymuconolactone decarboxylase: BS34A_29470.
- D-Allose 6-phosphate <=> D-Allulose 6-phosphate (R09030, EC 5.3.1.6). Catalysed by ribose 5-phosphate isomerase B: ywlF.
- 3-Hydroxy-3-(4-methylpent-3-en-1-yl)glutaryl-CoA <=> 7-Methyl-3-oxo-6-octenoyl-CoA. 3-Hydroxy-3-(4-methylpent-3-en-1-yl)glutaryl-CoA <=> 7-Methyl-3-oxo-6-octenoyl-CoA + Acetate (R08090, EC 4.1.3.4). Catalysed by hydroxymethylglutaryl-CoA lyase: yngG (BS34A_20190).
- 7-Methyl-3-oxo-6-octenoyl-CoA <=> 5-Methylhex-4-enoyl-CoA + Acetyl-CoA. 7-Methyl-3-oxo-6-octenoyl-CoA + CoA <=> 5-Methylhex-4-enoyl-CoA + Acetyl-CoA (R08091, EC 2.3.1.16). Catalysed by acetyl-CoA acyltransferase: yusK.
- 5-Methyl-3-oxo-4-hexenoyl-CoA <=> 3-Methylcrotonyl-CoA. 5-Methyl-3-oxo-4-hexenoyl-CoA + CoA <=> 3-Methylcrotonyl-CoA + Acetyl-CoA (R08095, EC 2.3.1.16). Catalysed by acetyl-CoA acyltransferase: yusK.
- O-Phospho-L-serine <=> 3-Phosphonooxypyruvate. O-Phospho-L-serine + 2-Oxoglutarate <=> 3-Phosphonooxypyruvate + L-Glutamate (R04173, EC 2.6.1.52). Catalysed by phosphoserine aminotransferase: serC (BS34A_11180).
- 2,3,4,5-Tetrahydrodipicolinate <=> (2S,4S)-4-Hydroxy-2,3,4,5-tetrahydrodipicolinate. 2,3,4,5-Tetrahydrodipicolinate + NAD+ + H2O <=> (2S,4S)-4-Hydroxy-2,3,4,5-tetrahydrodipicolinate + NADH + H+ (R04198, EC 1.17.1.8). Catalysed by 4-hydroxy-tetrahydrodipicolinate reductase: dapB (BS34A_24780).
- 2,3,4,5-Tetrahydrodipicolinate <=> (2S,4S)-4-Hydroxy-2,3,4,5-tetrahydrodipicolinate. 2,3,4,5-Tetrahydrodipicolinate + NADP+ + H2O <=> (2S,4S)-4-Hydroxy-2,3,4,5-tetrahydrodipicolinate + NADPH + H+ (R04199, EC 1.17.1.8). Catalysed by 4-hydroxy-tetrahydrodipicolinate reductase: dapB.
- N-Succinyl-LL-2,6-diaminoheptanedioate <=> N-Succinyl-2-L-amino-6-oxoheptanedioate. N-Succinyl-LL-2,6-diaminoheptanedioate + 2-Oxoglutarate <=> N-Succinyl-2-L-amino-6-oxoheptanedioate + L-Glutamate (R04475, EC 2.6.1.17). Catalysed by acetylornithine/N-succinyldiaminopimelate aminotransferase: argD (BS34A_12390).
- 3-Sulfocatechol <=> 2-Hydroxymuconate. 3-Sulfocatechol + Oxygen + H2O <=> 2-Hydroxymuconate + Sulfite (R07795, EC 1.13.11.2). Catalysed by catechol 2,3-dioxygenase: catE.
- Parathion <=> Paraoxon. Parathion + [Reduced NADPH---hemoprotein reductase] + Oxygen <=> Paraoxon + [Oxidized NADPH---hemoprotein reductase] + Sulfur + H2O (R05259, EC 1.14.14.1). Catalysed by cytochrome P450 / NADPH-cytochrome P450 reductase: yetO (BS34A_08250), cypB (BS34A_29630).
- Chloroacetaldehyde <=> Chloroacetic acid. Chloroacetaldehyde + NAD+ + H2O <=> Chloroacetic acid + NADH + H+ (R05286, EC 1.2.1.3). Catalysed by aldehyde dehydrogenase (NAD+): dhaS, ywdH, aldY, aldX.
- Chloroacetic acid <=> Glycolate. Chloroacetic acid + H2O <=> Glycolate + Hydrochloric acid (R05287, EC 3.8.1.2). Catalysed by 2-haloacid dehalogenase: yfnB (BS34A_08330).
- trans-3-Chloro-2-propene-1-ol <=> trans-3-Chloroallyl aldehyde. trans-3-Chloro-2-propene-1-ol + NAD+ <=> trans-3-Chloroallyl aldehyde + NADH + H+ (R05233, EC 1.1.1.1). Catalysed by S-(hydroxymethyl)glutathione dehydrogenase / alcohol dehydrogenase: adhB.
- trans-3-Chloroallyl aldehyde <=> trans-3-Chloroacrylic acid. trans-3-Chloroallyl aldehyde + H2O <=> trans-3-Chloroacrylic acid + 2 H+ (R05237, EC 1.2.1.3). Catalysed by aldehyde dehydrogenase (NAD+): dhaS, ywdH, aldY, aldX.
- cis-3-Chloro-2-propene-1-ol <=> cis-3-Chloroallyl aldehyde. cis-3-Chloro-2-propene-1-ol + NAD+ <=> cis-3-Chloroallyl aldehyde + NADH + H+ (R05234, EC 1.1.1.1). Catalysed by S-(hydroxymethyl)glutathione dehydrogenase / alcohol dehydrogenase: adhB.
- cis-3-Chloroallyl aldehyde <=> cis-3-Chloroacrylic acid. cis-3-Chloroallyl aldehyde + H2O <=> cis-3-Chloroacrylic acid + 2 H+ (R05238, EC 1.2.1.3). Catalysed by aldehyde dehydrogenase (NAD+): dhaS, ywdH, aldY, aldX.
- 3-Vinylcatechol <=> 2-Hydroxy-6-oxoocta-2,4,7-trienoate. 3-Vinylcatechol + Oxygen <=> 2-Hydroxy-6-oxoocta-2,4,7-trienoate (R05404, EC 1.13.11.2). Catalysed by catechol 2,3-dioxygenase: catE.
- Benzoylacetyl-CoA <=> Benzoyl-CoA. Benzoylacetyl-CoA + CoA <=> Benzoyl-CoA + Acetyl-CoA (R05506, EC 2.3.1.16). Catalysed by acetyl-CoA acyltransferase: yusK.
- 4-Chlorocatechol <=> 5-Chloro-2-hydroxymuconic semialdehyde. 4-Chlorocatechol + Oxygen <=> 5-Chloro-2-hydroxymuconic semialdehyde (R05406, EC 1.13.11.2). Catalysed by catechol 2,3-dioxygenase: catE.
- D-Mannonate <=> 2-Dehydro-3-deoxy-D-gluconate. D-Mannonate <=> 2-Dehydro-3-deoxy-D-gluconate + H2O (R05606, EC 4.2.1.8). Catalysed by mannonate dehydratase: uxuA (BS34A_13660).
- 1-Hydroxymethylnaphthalene <=> 1-Naphthaldehyde. 1-Hydroxymethylnaphthalene + NAD+ <=> 1-Naphthaldehyde + NADH + H+ (R06917, EC 1.1.1.1). Catalysed by S-(hydroxymethyl)glutathione dehydrogenase / alcohol dehydrogenase: adhB.
- (2-Naphthyl)methanol <=> 2-Naphthaldehyde. (2-Naphthyl)methanol + NAD+ <=> 2-Naphthaldehyde + NADH + H+ (R06927, EC 1.1.1.1). Catalysed by S-(hydroxymethyl)glutathione dehydrogenase / alcohol dehydrogenase: adhB.
- 3-Hydroxy-5-oxohexanoate <=> 3-Hydroxy-5-oxohexanoyl-CoA. 3-Hydroxy-5-oxohexanoate + Acetyl-CoA <=> 3-Hydroxy-5-oxohexanoyl-CoA + Acetate (R07832, EC 2.8.3.8). Catalysed by acetate CoA/acetoacetate CoA-transferase beta subunit: yodR (BS34A_21880).
- 1D-chiro-Inositol <=> 1-Keto-D-chiro-inositol. 1D-chiro-Inositol + NAD+ <=> 1-Keto-D-chiro-inositol + NADH + H+ (R09951, EC 1.1.1.369). Catalysed by myo-inositol 2-dehydrogenase / D-chiro-inositol 1-dehydrogenase: yrbE, iolG.
- 1-Keto-D-chiro-inositol <=> 2,4,6/3,5-Pentahydroxycyclohexanone (R09952, EC 5.3.99.11). Catalysed by 2-keto-myo-inositol isomerase: iolI (BS34A_42940).
- scyllo-Inositol <=> 2,4,6/3,5-Pentahydroxycyclohexanone. scyllo-Inositol + NAD+ <=> 2,4,6/3,5-Pentahydroxycyclohexanone + NADH + H+ (R09953, EC 1.1.1.370). Catalysed by scyllo-inositol 2-dehydrogenase (NAD+): yisS (BS34A_11990).
- scyllo-Inositol <=> 2,4,6/3,5-Pentahydroxycyclohexanone. scyllo-Inositol + NADP+ <=> 2,4,6/3,5-Pentahydroxycyclohexanone + NADPH + H+ (R09954, EC 1.1.1.371, 1.1.1.-). Catalysed by scyllo-inositol 2-dehydrogenase (NADP+): yvaA (BS34A_36590); scyllo-inositol 2-dehydrogenase (NADP+): yulF (BS34A_34110).
- Methanesulfonic acid <=> Sulfite. Methanesulfonic acid + Reduced FMN + Oxygen <=> FMN + Sulfite + H2O + Formaldehyde (R10206, EC 1.14.14.34, 1.14.14.5). Catalysed by alkanesulfonate monooxygenase: ssuD (BS34A_10050).
- Oxamate <=> Ammonia + Oxalate. Oxamate + H2O <=> Oxalate + Ammonia (R11617, EC 3.5.1.126). Catalysed by oxamate amidohydrolase: ywrD (BS34A_39230).
- 3,24-Dioxocholest-4-en-26-oyl-CoA <=> 3-Oxochol-4-en-24-oyl-CoA. 3,24-Dioxocholest-4-en-26-oyl-CoA + CoA <=> 3-Oxochol-4-en-24-oyl-CoA + Propanoyl-CoA (R13467, EC 2.3.1.16). Catalysed by acetyl-CoA acyltransferase: yusK.
- 3,22-Dioxochol-4-en-24-oyl-CoA <=> 3-Oxopregnene-20-carboxyl-CoA. 3,22-Dioxochol-4-en-24-oyl-CoA + CoA <=> 3-Oxopregnene-20-carboxyl-CoA + Acetyl-CoA (R13471, EC 2.3.1.16). Catalysed by acetyl-CoA acyltransferase: yusK.
- 3-[(3aS,4S,5R,7aS)-5-Hydroxy-7a-methyl-1-oxooctahydro-1H-inden-4-yl]-3-oxopropanoyl-CoA <=> (3aS,4S,5R,7aS)-5-Hydroxy-7a-methyl-1-oxooctahydro-1H-indene-4-carboxyl-CoA + Acetyl-CoA. 3-[(3aS,4S,5R,7aS)-5-Hydroxy-7a-methyl-1-oxooctahydro-1H-inden-4-yl]-3-oxopropanoyl-CoA + CoA <=> (3aS,4S,5R,7aS)-5-Hydroxy-7a-methyl-1-oxooctahydro-1H-indene-4-carboxyl-CoA + Acetyl-CoA (R13479, EC 2.3.1.16). Catalysed by acetyl-CoA acyltransferase: yusK.
- 9-Carboxy-6-methyl-3,7-dioxononanoyl-CoA <=> 7-Carboxy-4-methyl-5-oxoheptanoyl-CoA. 9-Carboxy-6-methyl-3,7-dioxononanoyl-CoA + CoA <=> 7-Carboxy-4-methyl-5-oxoheptanoyl-CoA + Acetyl-CoA (R13483, EC 2.3.1.16). Catalysed by acetyl-CoA acyltransferase: yusK.

## Other genes on the map
- kduI (BS34A_24400): 4-deoxy-l-threo-5-hexosulose-uronate ketol-isomerase [K01815; EC 5.3.1.17]

The pathway described above: Microbial metabolism in diverse environments - Bacillus sp. BS34A
KEGG pathway bacl01120

## Modules complete in this genome
- Formaldehyde assimilation, ribulose monophosphate pathway (M00345)
- Pentose phosphate pathway (Pentose phosphate cycle) (M00004)
- Pentose phosphate pathway, oxidative phase, glucose-6P => ribulose-5P (M00006)
- Pentose phosphate pathway, non-oxidative phase, fructose-6P => ribose-5P (M00007)
- Assimilatory sulfate reduction, sulfate => H2S (M00176)
- Assimilatory nitrate reduction, nitrate => ammonia (M00531)
- Galacturonate degradation, bacteria, galacturonate => pyruvate + glyceraldehyde-3P (M00631)
- Phosphate acetyltransferase-acetate kinase pathway, acetyl-CoA => acetate (M00579)
- Methylcitrate cycle (M00982)
